Pathway: RNA degradation - Pseudomonas protegens CHA0
KEGG pathway pprc03018
Organism: Pseudomonas protegens CHA0 (Prokaryotes > Bacteria > other Gammaproteobacteria > Pseudomonas)
Projected from a reference pathway through KEGG orthologs, so not all of it need apply to this organism.
Class: Genetic Information Processing > Folding, sorting and degradation

## Genes
* rppH (PFLCHA0_c58540): RNA pyrophosphohydrolase RppH [K08311; EC 3.6.1.-]
* rne (PFLCHA0_c18240): ribonuclease E [K08300; EC 3.1.26.12]
* rhlB (PFLCHA0_c10650): ATP-dependent RNA helicase RhlB [K03732; EC 5.6.2.7]
* eno (PFLCHA0_c12170): enolase Eno [K01689; EC 4.2.1.11]
* pnp (PFLCHA0_c08620): polyribonucleotide nucleotidyltransferase Pnp [K00962; EC 2.7.7.8]
* rhlE2 (PFLCHA0_c53770): ATP-dependent RNA helicase RhlE [K11927; EC 5.6.2.7]
* rhlE3 (PFLCHA0_c57560): ATP-dependent RNA helicase RhlE [K11927; EC 5.6.2.7]
* rnr (PFLCHA0_c05840): ribonuclease R [K12573; EC 3.1.13.1]
* deaD (PFLCHA0_c43150): cold-shock DEAD box protein [K05592; EC 5.6.2.7]
* recQ1 (PFLCHA0_c02950): ATP-dependent DNA helicase RecQ [K03654; EC 5.6.2.4]
* recQ2 (PFLCHA0_c16150): ATP-dependent DNA helicase RecQ [K03654; EC 5.6.2.4]
* rho (PFLCHA0_c59380): transcription termination factor Rho [K03628]
* dnaK (PFLCHA0_c08410): chaperone protein DnaK [K04043]
* groL (PFLCHA0_c48190): 60 kDa chaperonin [K04077; EC 5.6.1.7]
* hfq (PFLCHA0_c05750): protein Hfq [K03666]
* ppk (PFLCHA0_c59410): polyphosphate kinase Ppk [K00937; EC 2.7.4.1]
* pvdS2 (PFLCHA0_c49620): PvdS [K22468; EC 2.7.4.34]
* pcnB (PFLCHA0_c52470): poly(A) polymerase PcnB [K00970; EC 2.7.7.19]
